Glycolysis / Gluconeogenesis in an organism or community that the file does not name
Subsystem of workspaceFinalTests12thSep (franciscozorrilla/Chalmers-iGEM2018), a genome-scale metabolic model of an organism or community that the file does not name. It holds 41 reactions.

reaction | equation | compartment | EC | gene rule | PMID
HMR_3905 | ethanol + NAD+ => acetaldehyde + H+ + NADH | system | 1.1.1.1 | - | -
HMR_4283 | acetaldehyde + H2O + NADP+ <=> acetate + H+ + NADPH | system | 1.2.1.5 | - | -
HMR_4097 | acetate + ATP + CoA => acetyl-CoA + AMP + PPi | system | 6.2.1.1 | - | -
HMR_4133 | acetate + ATP => acetyl adenylate + PPi | system | 6.2.1.1 | - | -
HMR_4108 | acetyl adenylate + CoA => acetyl-CoA + AMP | system | 6.2.1.1 | - | -
HMR_8357 | acetaldehyde + H2O + NAD+ => acetate + H+ + NADH | system | 1.2.1.3, 1.2.1.4, 1.2.1.5 | - | -
HMR_3907 | ethanol + NADP+ => acetaldehyde + H+ + NADPH | system | 1.1.1.2 | - | -
HMR_8360 | ethanol + H2O2 => acetaldehyde + 2 H2O | system | 1.11.1.6 | - | -
HMR_4360 | H2O + methylglyoxal + NADP+ => H+ + NADPH + pyruvate | system | 1.2.1.49 | - | -
HMR_4388 | H+ + NADH + pyruvate <=> L-lactate + NAD+ | system | 1.1.1.27 | - | -
HMR_4137 | CoA + NAD+ + pyruvate => acetyl-CoA + CO2 + H+ + NADH | system | 1.2.4.1, 2.3.1.12, 1.8.1.4, 1.2.1.51 | - | -
HMR_6410 | lipoamide + pyruvate => CO2 + S-acetyldihydrolipoamide | system | 1.2.4.1 | - | -
HMR_6412 | CoA + S-acetyldihydrolipoamide => acetyl-CoA + dihydrolipoamide | system | 2.3.1.12 | - | -
HMR_4396 | glucose-1-phosphate <=> glucose-6-phosphate | system | 5.4.2.2, 5.4.2.5, 5.4.2.6, 5.2.2.2 | - | -
HMR_4521 | glucose-6-phosphate + H2O => glucose + Pi | system | 3.1.3.9 | - | -
HMR_4394 | ATP + glucose => ADP + glucose-6-phosphate | system | 2.7.1.1, 2.7.1.2, 2.7.1.147 | - | -
HMR_4381 | glucose-6-phosphate <=> fructose-6-phosphate | system | 5.3.1.9 | - | -
HMR_4379 | ATP + fructose-6-phosphate => ADP + fructose-1,6-bisphosphate | system | 2.7.1.11 | - | -
HMR_4377 | fructose-1,6-bisphosphate + H2O => fructose-6-phosphate + Pi | system | 3.1.3.11 | - | -
HMR_4301 | fructose-6-phosphate + UTP => fructose-1,6-bisphosphate + UDP | system | 2.7.1.11 | - | -
HMR_4375 | fructose-1,6-bisphosphate <=> DHAP + GAP | system | 4.1.2.13 | - | -
HMR_4391 | DHAP <=> GAP | system | 5.3.1.1 | - | -
HMR_4373 | GAP + NAD+ + Pi <=> 1,3-bisphospho-D-glycerate + H+ + NADH | system | 1.2.1.12 | - | -
HMR_4368 | 1,3-bisphospho-D-glycerate + ADP <=> 3-phospho-D-glycerate + ATP | system | 2.7.2.3 | - | -
HMR_4365 | 3-phospho-D-glycerate <=> 2-phospho-D-glycerate | system | 5.4.2.1, 5.4.2.4 | - | -
HMR_4363 | 2-phospho-D-glycerate <=> H2O + PEP | system | 4.2.1.11 | - | -
HMR_4358 | ADP + PEP => ATP + pyruvate | system | 2.7.1.40 | - | -
HMR_4210 | PEP + UDP => pyruvate + UTP | system | 2.7.1.40 | - | -
HMR_4193 | CDP + PEP => CTP + pyruvate | system | 2.7.1.40 | - | -
HMR_4171 | GDP + PEP => GTP + pyruvate | system | 2.7.1.40 | - | -
HMR_4421 | dADP + PEP => dATP + pyruvate | system | 2.7.1.40 | - | -
HMR_4573 | dGDP + PEP => dGTP + pyruvate | system | 2.7.1.40 | - | -
HMR_6627 | dTDP + PEP => dTTP + pyruvate | system | 2.7.1.40 | - | -
HMR_4370 | 1,3-bisphospho-D-glycerate + H2O => 3-phospho-D-glycerate + Pi | system | 3.6.1.7 | - | -
HMR_4371 | 1,3-bisphospho-D-glycerate => 2,3-bisphospho-D-glycerate | system | 5.4.2.1, 5.4.2.4 | - | -
HMR_4372 | 2,3-bisphospho-D-glycerate + H2O => 3-phospho-D-glycerate + Pi | system | 3.1.3.13 | - | -
Beta-D-Glucose 6-Phosphate Ketol-Isomerase | beta-D-glucose-6-phosphate <=> fructose-6-phosphate | system | 5.3.1.9 | - | -
Alpha-D-Glucose 6-Phosphate Ketol-Isomerase | beta-D-glucose-6-phosphate <=> glucose-6-phosphate | system | 5.3.1.9 | - | -
HMR_7745 | beta-D-glucose <=> glucose | system | 5.1.3.3 | - | -
HMR_7746 | ATP + beta-D-glucose => ADP + beta-D-glucose-6-phosphate | system | 2.7.1.1, 2.7.1.2 | - | -
HMR_7747 | ADP + beta-D-glucose => AMP + beta-D-glucose-6-phosphate | system | 2.7.1.147 | - | -